One subsystem of AGORA2 Pseudomonas aeruginosa M18, a genome-scale metabolic model of Pseudomonas aeruginosa M18, version 2.01: 21 reactions and 45 genes.
Reactions are grouped by the subsystem they have in other AGORA2 strains.

1. ATP phosphoribosyltransferase, EC 2.4.2.17
   ATP + 5-Phospho-alpha-D-ribose 1-diphosphate -> Diphosphate + 1-(5-Phosphoribosyl)-ATP  (cytoplasm)
   Genes: 941193.4.5226_2.peg

2. phosphoribosyl-ATP pyrophosphatase, EC 3.6.1.31
   H2O + 1-(5-Phosphoribosyl)-ATP -> H+ + Diphosphate + 1-(5-Phosphoribosyl)-AMP  (cytoplasm)
   Genes: 941193.4.5364_4.peg

3. phosphoribosyl-AMP cyclohydrolase, EC 3.5.4.19
   H2O + 1-(5-Phosphoribosyl)-AMP -> 1-(5-Phosphoribosyl)-5-[(5-phosphoribosylamino)methylideneamino]imidazole-4-carboxamide  (cytoplasm)
   Genes: 941193.4.5363_5.peg

4. 1-(5-phosphoribosyl)-5-[(5-phosphoribosylamino)methylideneamino)imidazole-4-carboxamide isomerase, EC 5.3.1.16
   1-(5-Phosphoribosyl)-5-[(5-phosphoribosylamino)methylideneamino]imidazole-4-carboxamide <-> 5-[(5-phospho-1-deoxyribulos-1-ylamino)methylideneamino]-1-(5-phosphoribosyl)imidazole-4-carboxamide  (cytoplasm)
   Genes: 941193.4.5439_6.peg

5. Imidazole-glycerol-3-phosphate synthase, EC 2.4.2.-
   L-glutamine + 5-[(5-phospho-1-deoxyribulos-1-ylamino)methylideneamino]-1-(5-phosphoribosyl)imidazole-4-carboxamide -> 5-Amino-1-(5-Phospho-D-ribosyl)imidazole-4-carboxamide + D-erythro-1-(Imidazol-4-yl)glycerol 3-phosphate + L-glutamate + H+  (cytoplasm)
   Genes: 941193.4.5441_7.peg

6. imidazoleglycerol-phosphate dehydratase, EC 4.2.1.19
   D-erythro-1-(Imidazol-4-yl)glycerol 3-phosphate -> H2O + 3-(Imidazol-4-yl)-2-oxopropyl phosphate  (cytoplasm)
   Genes: 941193.4.5442_8.peg

7. Histidinol-phosphate aminotransferase (EC 2.6.1.9)
   2-Oxoglutarate + L-Histidinol phosphate <-> L-glutamate + 3-(Imidazol-4-yl)-2-oxopropyl phosphate  (cytoplasm)
   Genes: 941193.4.4701_9.peg

8. histidinol-phosphatase, EC 3.1.3.15
   H2O + L-Histidinol phosphate -> L-Histidinol + phosphate  (cytoplasm)
   Genes: 941193.4.6.peg

9. histidinol dehydrogenase, EC 1.1.1.23
   H2O + L-Histidinol + 2 NAD+ -> 3 H+ + L-histidine + 2 NADH  (cytoplasm)
   Genes: 941193.4.4702_15.peg

10. Histidase, EC 4.3.1.3
   L-histidine -> Ammonium + Urocanate  (cytoplasm)
   Genes: PAM18_RS26625 or WP_003123633.1 or PAM18_RS26650

11. Urocanase, EC 4.2.1.49
   H2O + Urocanate -> 4-Imidazolone-5-propanoate  (cytoplasm)
   Genes: WP_003095958.1 or PAM18_RS26660

12. Imidazolonepropionase, EC 3.5.2.7
   4-Imidazolone-5-propanoate + H2O -> N-Formimidoyl-L-glutamate + H+  (cytoplasm)
   Genes: WP_003457622.1 or PAM18_RS26620

13. formimidoylglutamase, EC 3.5.3.8
   N-Formimidoyl-L-glutamate + H2O + H+ -> Formamide + L-glutamate  (cytoplasm)
   Genes: PAM18_RS09210 or PAM18_RS25415

14. N-Formimino-L-glutamate iminohydrolase, EC 3.5.3.8
   N-Formimidoyl-L-glutamate + H2O + H+ <-> N-Formyl-L-glutamate + Ammonium  (cytoplasm)
   Genes: PAM18_RS26690

15. Nforglu[c] amidohydrolase irreversible
   H2O + N-Formyl-L-glutamate -> Formate + L-glutamate  (cytoplasm)
   Genes: PAM18_RS26615 or WP_003095940.1

16. N-Formyl-L-aspartate amidohydrolase
   H2O + N-Formyl-L-aspartate <-> L-aspartate + Formate  (cytoplasm)
   Genes: PAM18_RS25735

17. Histidine Decarboxylase, EC 4.1.1.22, 4.1.1.28
   H+ + L-histidine -> CO2 + Histamine  (cytoplasm)
   Genes: WP_003103713.1 or PAM18_RS06375

18. L-histidinol:NAD+ oxidoreductase
   L-Histidinol + NAD+ <-> H+ + L-Histidinal + NADH  (cytoplasm)
   Genes: PAM18_RS23190 or WP_003094326.1 or PAM18_RS23190 or WP_003094326.1

19. L-histidinal:NAD+ oxidoreductase
   H2O + L-Histidinal + NAD+ -> 2 H+ + L-histidine + NADH  (cytoplasm)
   Genes: PAM18_RS23190 or WP_003094326.1 or PAM18_RS23190 or WP_003094326.1

20. Imidazole Acetaldeyde Dehydrogenase, EC 1.2.1.3
   H2O + imidazole-4-acetaldehyde + NAD+ -> 2 H+ + imidazol-4-ylacetate + NADH  (cytoplasm)
   Genes: WP_003107137.1 or PAM18_RS01085 or PAM18_RS15690 or WP_014602911.1 or WP_014603004.1 or PAM18_RS04670 or WP_003113043.1 or WP_003098285.1 or PAM18_RS27755 or PAM18_RS01845 or WP_003086325.1 or WP_014603077.1 or WP_003101230.1 or WP_003112672.1 or WP_003160203.1 or WP_009313359.1

21. iad[c] amidohydrolase, EC 3.5.1.4
   H2O + Indole-3-acetamide -> indole-3-acetate + Ammonium  (cytoplasm)
   Genes: PAM18_RS07140 or PAM18_RS08220 or PAM18_RS05790

Subsystem: Histidine metabolism